AGORA2 Enterococcus faecium 109 A1: Starch and sucrose metabolism
Organism: Enterococcus faecium 109 A1
9 reactions and 10 genes.

- cellobiose + H2O → 2 D-glucose in the cytosol. 1,4-beta-D-Glucan glucohydrolase (EC 3.2.1.21), encoded by SCW_RS07840 or SCW_RS12765 or SCW_RS04525 or SCW_RS06120.
- H2O + alpha-Methyl-D-glucoside ⇌ D-glucose + methanol in the cytosol. beta-glucosidase (methyl-alpha-D-glucoside) (EC 3.2.1.21), encoded by SCW_RS04525 or SCW_RS06120 or SCW_RS07840 or SCW_RS12765.
- H2O + beta-Methylglucoside ⇌ D-glucose + methanol in the cytosol. beta-glucosidase (EC 3.2.1.21), encoded by SCW_RS06120 or SCW_RS04525 or SCW_RS12765 or SCW_RS07840.
- Maltose + phosphate ⇌ beta D-Glucose 1-phosphate + D-glucose in the cytosol. Maltose phosphorylase (EC 2.4.1.8), encoded by (SCW_RS07065 or SCW_RS04925) and (SCW_RS07065 or SCW_RS04925).
- phosphate + Trehalose ⇌ beta D-Glucose 1-phosphate + D-glucose in the cytosol. alpha,alpha-Trehalose:orthophosphate beta-D-glucosyltransferase (EC 2.4.1.64), encoded by (SCW_RS07065 or SCW_RS04925) and (SCW_RS04925 or SCW_RS07065).
- H2O + Maltose → 2 D-glucose in the cytosol. Alpha-Glucosidase (EC 3.2.1.20), encoded by SCW_RS09490.
- H2O + Maltose 6-phosphate → D-Glucose 6-phosphate + D-glucose in the cytosol. maltose-6-phosphate hydrolase (EC 3.2.1.122), encoded by SCW_RS07735.
- Acetyl-CoA + Maltose ⇌ Acetyl-maltose + CoA in the cytosol. maltose O-acetyltransferase (EC 2.3.1.79), encoded by SCW_RS04045.
- H2O + alpha,alpha-Trehalose 6-phosphate → D-Glucose 6-phosphate + D-glucose in the cytosol. trehalose-6-phosphate hydrolase (EC 3.2.1.93), encoded by SCW_RS05120.